D-Amino acid metabolism - Streptomyces sp. FR-008
KEGG pathway stfr00470
Organism: Streptomyces sp. FR-008 (Prokaryotes > Bacteria > Actinomycetota > Streptomyces)
Derived from the reference map by orthology, which does not show that the pathway is active here.
Only part of this genome's gene assignments is listed here.
Class: Metabolism > Metabolism of other amino acids

Reactions
- D-Alanine => D-Alanyl-D-alanine. ATP + 2 D-Alanine <=> ADP + Orthophosphate + D-Alanyl-D-alanine (R01150, EC 6.3.2.4). Catalysed by D-alanine-D-alanine ligase: SFR_1686.
- D-Glutamine => D-Glutamate. D-Glutamine + H2O <=> D-Glutamate + Ammonia (R01579, EC 3.5.1.2). Catalysed by phosphoribosylformylglycinamidine synthase subunit PurQ / glutaminase: SFR_3442.
- LL-2,6-Diaminoheptanedioate <=> meso-2,6-Diaminoheptanedioate (R02735, EC 5.1.1.7). Catalysed by diaminopimelate epimerase: SFR_1427.
